De Novo Triacylglycerol Biosynthesis TG(22:1(13Z)/14:0/22:1(13Z)) (PW138430)

Organism: Mus musculus
Category: Metabolic
Propagated by homology from PW024274

Description
A triglyceride (TG, triacylglycerol, TAG, or triacylglyceride) is an ester derived from glycerol and three fatty acids. Triglycerides are the main constituents of body fat in humans and other animals, as well as vegetable fat. They are also present in the blood to enable the bidirectional transference of adipose fat and blood glucose from the liver, and are a major component of human skin oils. (Wikipedia) De novo biosynthesis of triglycerides is also known as the phosphatidic acid pathway, and it is mainly associated with the liver and adipose tissue. All membrane-localized enzymes are coloured dark green in the image. First, dihydroxyacetone phosphate (or glycerone phosphate) from glycolysis is used by the cytosolic enzyme glycerol-3-phosphate dehydrogenase [NAD(+)] to synthesize sn-glycerol 3-phosphate. Second, the mitochondrial outer membrane enzyme glycerol-3-phosphate acyltransferase esterifies an acyl-group to the sn-1 position of sn-glycerol 3-phosphate to form 1-acyl-sn-glycerol 3-phosphate (lysophosphatidic acid or LPA). The next three steps are localized to the endoplasmic reticulum membrane. The enzyme 1-acyl-sn-glycerol-3-phosphate acyltransferase converts LPA into phosphatidic acid (1,2-diacyl-sn-glycerol 3-phosphate) by esterifying an acyl-group to the sn-2 position of the glycerol backbone. Next, magnesium-dependent phosphatidate phosphatase catalyzes the conversion of phosphatidic acid into diacylglycerol. Last, the enzyme diacylglycerol O-acyltransferase synthesizes triacylglycerol from diacylglycerol and a fatty acyl-CoA.

Proteins
Glycerol-3-phosphate dehydrogenase [NAD(+)], cytoplasmic (Gpd1, P13707); Glycerol-3-phosphate dehydrogenase [NAD(+)], cytoplasmic (Gpd1, Q5DTS5); Glycerol-3-phosphate acyltransferase; 1-acyl-sn-glycerol-3-phosphate acyltransferase

Genes in the diagram
Gpam, Agpat1, Lpin1, Dgat1

Metabolites
Coenzyme A; DG(22:1(13Z)/14:0/0:0); Dihydroxyacetone phosphate; Erucoyl-CoA; Glycerol 3-phosphate; Hydrogen Ion; LysoPA(22:1(13Z)/0:0); NAD; NADH; PA(22:1(13Z)/14:0); Phosphate; Tetradecanoyl-CoA ; TG(22:1(13Z)/14:0/22:1(13Z)); Water

Reactions among these elements
1. Dihydroxyacetone phosphate + NADH => Glycerol 3-phosphate + NAD; enzyme: Glycerol-3-phosphate dehydrogenase [NAD(+)], cytoplasmic (Gpd1)
2. Erucoyl-CoA + Glycerol 3-phosphate => Coenzyme A + LysoPA(22:1(13Z)/0:0); enzyme: Glycerol-3-phosphate acyltransferase (Gpam)
3. LysoPA(22:1(13Z)/0:0) + Tetradecanoyl-CoA  => Coenzyme A + PA(22:1(13Z)/14:0); enzyme: 1-Acyl-sn-glycerol-3-phosphate acyltransferase
4. PA(22:1(13Z)/14:0) + Water => DG(22:1(13Z)/14:0/0:0) + Phosphate; enzyme: Phosphatidate phosphatase
5. DG(22:1(13Z)/14:0/0:0) + Erucoyl-CoA => TG(22:1(13Z)/14:0/22:1(13Z)) + Coenzyme A; enzyme: Diacylglycerol O-acyltransferase